Generic genome-scale metabolic model of Homo sapiens (QuantitativeBiology/ai-hackathon-humangem): Steroid metabolism
Organism: Homo sapiens
90 reactions and 62 genes.

- bilirubin + UDP-glucuronate ⇌ bilirubin-monoglucuronoside + UDP in the endoplasmic reticulum. UDP-Glucuronosyltransferase 1-10 Precursor, Microsomal (EC 2.4.1.17), encoded by UGT1A8. PMID 7945246.
- cholesterol-sulfate + H2O → cholesterol + H+ + sulfate in the cytosol. Cholesterol-sulfate sulfohydrolase (EC 3.1.6.2), encoded by STS. PMID 1606923, 10049998.
- cholesterol + STAR → cholesterol-STAR in the cytosol. StAR related lipid transfer domain containing (cholesterol), encoded by STARD7 or STARD8 or STARD13 or STAR or STARD9 or STARD4 or STARD5 or STARD6 or STARD10. PMID 15897605.
- cholesterol + 2 H+ + O2 + 2 reduced adrenal ferredoxin → 20-hydroxycholesterol + H2O + 2 oxidized adrenal ferredoxin in the cytosol. Cholesterol:oxygen oxidoreductase (side-chain-cleaving) (EC 1.14.15.6), encoded by CYP11A1.
- 20-hydroxycholesterol + H+ + NADPH + O2 → 17alpha,20alpha-dihydroxycholesterol + H2O + NADP+ in the cytosol. cytochrome P450 (20-hydroxycholesterol) (EC 1.14.14.19), encoded by CYP17A1.
- 17alpha,20alpha-dihydroxycholesterol + 4 H+ + 2 O2 + 4 reduced adrenal ferredoxin → 17alpha-hydroxypregnenolone + 3 H2O + isocaproic-aldehyde + 4 oxidized adrenal ferredoxin in the cytosol. 17alpha,20alpha-Dihydroxycholesterol:oxygen oxidoreductase (side-chain-cleaving) (EC 1.14.15.6), encoded by CYP11A1.
- 17alpha-hydroxypregnenolone + H+ + NADPH + O2 → 17alpha,21-dihydroxypregnenolone + H2O + NADP+ in the cytosol. cytochrome P450 (EC 1.14.14.16), encoded by CYP21A2.
- 17alpha,21-dihydroxypregnenolone + NAD+ → 11-deoxycortisol + H+ + NADH in the cytosol. 11-Deoxycortisol delta5-delat4-isomerase (EC 1.1.1.145, 5.3.3.1), encoded by HSD3B1 or HSD3B2.
- 17alpha,21-dihydroxypregnenolone + 2 H+ + O2 + 2 reduced ferredoxin → 11beta,17alpha,21-trihydroxypregnenolone + H2O + 2 oxidized ferredoxin in the cytosol. 17alpha,21-dihydroxypregnenolone:oxygen oxidoreductase (11-hydroxylating) (EC 1.14.15.4), encoded by CYP11B1 or CYP11B2.
- 11beta,17alpha,21-trihydroxypregnenolone + NAD+ → cortisol + H+ + NADH in the cytosol. Cortisol delta5-delat4-isomerase (EC 1.1.1.145, 5.3.3.1), encoded by HSD3B1 or HSD3B2.
- cortisol + H2O + NADP+ → 21-deoxycortisol + H+ + NADPH + O2 in the cytosol. cytochrome P450 (cortisol) (EC 1.14.14.16), encoded by CYP21A2.
- 21-deoxycortisol + H2O + NADP+ → 11beta-hydroxyprogesterone + H+ + NADPH + O2 in the cytosol. cytochrome P450 (21-deoxycortisol) (EC 1.14.14.19), encoded by CYP17A1.
- 11beta-hydroxyprogesterone + H+ + NADPH + O2 → corticosterone + H2O + NADP+ in the cytosol. cytochrome P450 (EC 1.14.14.16), encoded by CYP21A2.
- 17alpha-hydroxypregnenolone + NAD+ → 17alpha-hydroxyprogesterone + H+ + NADH in the cytosol. 17alpha-Hydroxypregnenolone:NAD+ 3-oxidoreductase (EC 5.3.3.1), encoded by HSD3B1 or HSD3B2.
- 17alpha-hydroxyprogesterone + H+ + NADPH + O2 → 21-deoxycortisol + H2O + NADP+ in the cytosol. steroid,reduced-adrenal-ferredoxin:oxygen oxidoreductase (11-hydroxylating) (EC 1.14.15.4), encoded by CYP11B1 or CYP11B2.
- H+ + isocaproic-aldehyde + NADPH → 4-methylpentan-1-ol + NADP+ in the cytosol. aldose reductase (isocaproic-aldehyde) (EC 1.1.1.21), encoded by AKR1B1 or AKR1B10. PMID 8645003.
- 20-hydroxycholesterol + 2 H+ + O2 + 2 reduced adrenal ferredoxin → 20alpha,22beta dihydroxycholesterol + H2O + 2 oxidized adrenal ferredoxin in the cytosol. 20alpha-Hydroxycholesterol:oxygen oxidoreductase (side-chain-cleaving) (EC 1.14.15.6), encoded by CYP11A1.
- cholesterol-STAR → cholesterol + STAR in the mitochondria. cholesterol-STAR to cholesterol conversion, no gene assigned. PMID 16973755.
- cholesterol + H+ + NADPH + O2 → 22beta-hydroxycholesterol + H2O + NADP+ in the mitochondria. cytochrome P450 (cholesterol) (EC 1.14.13.-), encoded by CYP11A1 or CYP1B1. PMID 9578606, 3024157, 39395524.
- 22beta-hydroxycholesterol + H+ + NADPH + O2 → 20alpha,22beta dihydroxycholesterol + H2O + NADP+ in the mitochondria. 22beta-Hydroxycholesterol:oxygen oxidoreductase (side-chain-cleaving) (EC 1.14.15.16), encoded by CYP11A1. PMID 3024157, 9578606.
- 20alpha,22beta dihydroxycholesterol + H+ + NADPH + O2 → 2 H2O + isocaproic-aldehyde + NADP+ + pregnenolone in the mitochondria. cytochrome P450 (EC 1.14.15.16), encoded by CYP11A1. PMID 9578606, 3024157.
- cholesterol + H+ + NADPH + 2 O2 → 2 H2O + isocaproic-aldehyde + NADP+ + pregnenolone in the mitochondria. cytochrome P450 (cholesterol) (EC 1.14.15.6), encoded by CYP11A1.
- H+ + NADPH + O2 + pregnenolone → 21-hydroxypregnenolone + H2O + NADP+ in the cytosol. Formation of 21-hydroxypregnenolone (EC 1.14.14.16), encoded by CYP21A2.
- 21-hydroxypregnenolone + NAD+ → 11-deoxycorticosterone + H+ + NADH in the cytosol. Formation of 11-deoxycorticosterone (EC 1.1.1.145, 5.3.3.1), encoded by HSD3B1 or HSD3B2.
- 11-deoxycorticosterone + 2 H+ + O2 + 2 reduced ferredoxin → corticosterone + H2O + 2 oxidized ferredoxin in the cytosol. cytochrome P450 (11-deoxycorticosterone) (EC 1.14.15.4), encoded by CYP11B1 or CYP11B2.
- H+ + NADPH + O2 + pregnenolone → 7alpha-hydroxypregnenolone + H2O + NADP+ in the cytosol. pregnenolone,NADPH:oxygen oxidoreductase (7alpha-hydroxylating) (EC 1.14.14.29), encoded by CYP7B1.
- 11-deoxycorticosterone + H+ + NADPH + O2 → corticosterone + H2O + NADP+ in the mitochondria. steroid 11beta-monooxygenase (11-deoxycorticosterone) (EC 1.14.15.4), encoded by CYP11B1 or CYP11B2. PMID 2592361, 1741400.
- corticosterone + H+ + NADPH + O2 → 18-hydroxycorticosterone + H2O + NADP+ in the mitochondria. cytochrome P450 (corticosterone) (EC 1.14.15.5), encoded by CYP11B2. PMID 2592361, 2256920.
- 18-hydroxycorticosterone + H+ + NADPH + O2 → aldosterone + 2 H2O + NADP+ in the mitochondria. cytochrome P450 (18-hydroxycorticosterone) (EC 1.14.15.5), encoded by CYP11B2. PMID 2592361, 2256920.
- 17alpha-hydroxyprogesterone + NADPH + O2 → 4-androstene-3,17-dione + acetate + H2O + NADP+ in the mitochondria. cytochrome P450 (17alpha-hydroxyprogesterone) (EC 2.4.1.17), encoded by CYP17A1. PMID 10049998, 7578007.
- 17alpha-hydroxypregnenolone sulfate + H2O ⇌ 17alpha-hydroxypregnenolone + H+ + sulfate in the Golgi apparatus. Steryl-Sulfatase (EC 3.1.6.2), encoded by STS. PMID 10049998, 1606923.
- cholesterol-sulfate + H2O ⇌ cholesterol + H+ + sulfate in the Golgi apparatus. Steryl-Sulfatase (EC 3.1.6.2), encoded by STS. PMID 10049998, 1606923.
- H2O + pregnenolone sulfate ⇌ H+ + pregnenolone + sulfate in the Golgi apparatus. Steryl-Sulfatase (EC 3.1.6.2), encoded by STS. PMID 10049998, 1606923.
- 17alpha-hydroxypregnenolone sulfate + H2O ⇌ 17alpha-hydroxypregnenolone + H+ + sulfate in the lysosome. Steryl-Sulfatase (EC 3.1.6.2), encoded by STS. PMID 10049998, 1606923.
- cholesterol-sulfate + H2O ⇌ cholesterol + H+ + sulfate in the lysosome. Steryl-Sulfatase (EC 3.1.6.2), encoded by STS. PMID 10049998, 1606923.
- H2O + pregnenolone sulfate ⇌ H+ + pregnenolone + sulfate in the lysosome. Steryl-Sulfatase (EC 3.1.6.2), encoded by STS. PMID 10049998, 1606923.
- 17alpha-hydroxypregnenolone sulfate + H2O ⇌ 17alpha-hydroxypregnenolone + H+ + sulfate in the endoplasmic reticulum. Steryl-Sulfatase (EC 3.1.6.2), encoded by STS. PMID 10049998, 1606923.
- 17alpha-hydroxypregnenolone + H+ + NADPH + 0.5 O2 → acetaldehyde + dehydroepiandrosterone + H2O + NADP+ in the endoplasmic reticulum. cytochrome P450 (17alpha-hydroxypregnenolone) (EC 1.14.14.19), encoded by CYP17A1.
- dehydroepiandrosterone + NAD+ → 4-androstene-3,17-dione + H+ + NADH in the endoplasmic reticulum. 3beta-Hydroxyandrost-5-en-17-one:NAD+ 3-oxidoreductase/delta5-delta-4 isomerase (EC 5.3.3.1), encoded by HSD3B1 or HSD3B2.
- 4-androstene-3,17-dione + NADPH + 2 O2 → estrone + formate + 2 H2O + NADP+ in the endoplasmic reticulum. cytochrome P450 (4-androstene-3,17-dione) (EC 1.14.14.14), encoded by CYP19A1. PMID 34095690.
- estrone + H+ + NADPH ⇌ estradiol-17beta + NADP+ in the endoplasmic reticulum. 17-beta-estradiol 17-dehydrogenase (EC 1.1.1.62), encoded by HSD17B6 or HSD17B2 or HSD17B1 or HSD17B7 or HSD17B12 or HSD17B11 or HSD17B8. PMID 19027824.
- estradiol-17beta + UDP-glucuronate → estradiol-17beta 3-glucuronide + UDP in the endoplasmic reticulum. UDPglucuronate beta-D-glucuronosyltransferase(acceptor-unspecific) (EC 2.4.1.17), encoded by UGT2B10 or UGT2A3 or UGT2B28 or UGT3A1 or UGT2B4 or UGT1A6 or UGT3A2 or UGT2B7 or UGT2A1 or UGT2B15 or UGT2B17 or UGT2B11 or UGT1A5 or UGT1A9 or UGT1A1 or UGT1A8 or UGT1A10 or UGT1A3 or UGT1A7 or UGT1A4.
- estradiol-17beta + H+ + NADPH + O2 → estriol + H2O + NADP+ in the endoplasmic reticulum. ESTRr, no gene assigned.
- estriol + UDP-glucuronate → 16-glucuronide-estriol + UDP in the endoplasmic reticulum. UDPglucuronate beta-D-glucuronosyltransferase(acceptor-unspecific) (EC 2.4.1.17), encoded by UGT2B28 or UGT2B4 or UGT1A1 or UGT1A8 or UGT1A10.
- estrone + UDP-glucuronate → estrone-glucuronide + UDP in the endoplasmic reticulum. UDPglucuronate beta-D-glucuronosyltransferase(acceptor-unspecific) (EC 2.4.1.17), encoded by UGT1A1 or UGT1A8 or UGT1A10.
- estrone + H+ + NADH → estradiol-17beta + NAD+ in the endoplasmic reticulum. Estradiol-17beta:NAD+ 17-oxidoreductase (EC 1.1.1.62, 1.1.1.64), encoded by HSD17B6 or HSD17B2 or HSD17B1 or HSD17B7 or HSD17B12 or HSD17B11 or HSD17B8.
- 4-androstene-3,17-dione + H+ + NADH → NAD+ + testosterone in the endoplasmic reticulum. testosterone:NAD+ 17-oxidoreductase (EC 1.1.1.239), encoded by HSD17B6 or HSD17B2 or HSD17B8.
- NADPH + 2 O2 + testosterone → estradiol-17beta + formate + 2 H2O + NADP+ in the endoplasmic reticulum. cytochrome P450 (testosterone) (EC 1.14.14.14), encoded by CYP19A1. PMID 34095690.
- H+ + NADPH + O2 + testosterone → 19-hydroxytestosterone + H2O + NADP+ in the endoplasmic reticulum. cytochrome P450 (testosterone) (EC 1.14.14.1), encoded by CYP19A1. PMID 34095690.
- H+ + NADPH + O2 + testosterone → 6beta-hydroxytestosterone + H2O + NADP+ in the endoplasmic reticulum. cytochrome P450 (testosterone) (EC 1.14.14.1), encoded by CYP3A7.
- testosterone + UDP-glucuronate → testosterone glucuronide + UDP in the endoplasmic reticulum. 17beta-hydroxysteroid UDP-glucuronosyltransferase (EC 2.4.1.17), encoded by UGT2B28 or UGT2B7 or UGT2B17 or UGT1A1 or UGT1A8 or UGT1A10.
- 17alpha-hydroxypregnenolone + NAD+ → 17alpha-hydroxyprogesterone + H+ + NADH in the endoplasmic reticulum. 17alpha-Hydroxypregnenolone:NAD+ 3-oxidoreductase (EC 5.3.3.1), encoded by HSD3B1 or HSD3B2.
- 17alpha-hydroxyprogesterone + H+ + NADPH + O2 → 11-deoxycortisol + H2O + NADP+ in the endoplasmic reticulum. cytochrome P450 (17alpha-hydroxyprogesterone) (EC 1.14.14.16), encoded by CYP21A2.
- 17alpha-hydroxyprogesterone + H+ + NADPH + 0.5 O2 → 4-androstene-3,17-dione + acetaldehyde + H2O + NADP+ in the endoplasmic reticulum. cytochrome P450 (17alpha-hydroxyprogesterone) (EC 1.14.14.19), encoded by CYP17A1.
- 17alpha-hydroxypregnenolone + NADPH + O2 → acetate + dehydroepiandrosterone + H2O + NADP+ in the mitochondria. cytochrome P450 (17alpha-hydroxypregnenolone) (EC 2.4.1.17), encoded by CYP17A1. PMID 10049998, 7578007.
- bilirubin + 2 UDP-glucuronate → bilirubin-bisglucuronoside + 2 UDP in the endoplasmic reticulum. UDPglucuronate beta-D-glucuronosyltransferase(acceptor-unspecific) (EC 2.4.1.17), encoded by UGT2B10 or UGT2A3 or UGT2B28 or UGT3A1 or UGT2B4 or UGT1A6 or UGT3A2 or UGT2B7 or UGT2A1 or UGT2B15 or UGT2B17 or UGT2B11 or UGT1A5 or UGT1A9 or UGT1A1 or UGT1A8 or UGT1A10 or UGT1A3 or UGT1A7 or UGT1A4. PMID 10575553, 12920162, 16399341.
- 2 3,5-diiodo-L-tyrosine + H2O2 → dehydroalanine + 2 H2O + thyroxine in the cytosol. thyroid peroxidase (3,5-diiodo-L-tyrosine) (EC 1.11.1.8), encoded by TPO.
- 3,5-diiodo-L-tyrosine + 3-iodo-L-tyrosine + H2O2 → dehydroalanine + 2 H2O + triiodothyronine in the cytosol. thyroid peroxidase (3,5-diiodo-L-tyrosine) (EC 1.11.1.8), encoded by TPO.
- NAD+ + pregnenolone → H+ + NADH + progesterone in the cytosol. Pregnenolone:NAD+ 3-oxidoreductase (EC 5.3.3.1), encoded by HSD3B1 or HSD3B2.
- H+ + NADPH + O2 + progesterone → 11beta-hydroxyprogesterone + H2O + NADP+ in the cytosol. progesterone,reduced ferredoxin:oxygen oxidoreductase (11-hydroxylating) (EC 1.14.15.4), encoded by CYP11B1 or CYP11B2.
- 5alpha-pregnane-3,20-dione + NADP+ ⇌ H+ + NADPH + progesterone in the cytosol. 5alpha-pregnane-3,20-dione:NADP+ delta4-oxidoreductase (EC 1.3.1.22), encoded by SRD5A3 or SRD5A1 or SRD5A2.
- H+ + NADPH + O2 + progesterone → 11-deoxycorticosterone + H2O + NADP+ in the cytosol. cytochrome P450 (progesterone) (EC 1.14.14.16), encoded by CYP21A2. PMID 3487786, 3038528.
- H+ + NADPH + progesterone → 20alpha-hydroxy-4-pregnen-3-one + NADP+ in the cytosol. 20alpha-Hydroxy-4-pregnen-3-one:NADP+ 20-oxidoreductase (EC 1.1.1.149), encoded by AKR1C1.
- 20alpha-hydroxy-4-pregnen-3-one + NAD+ → H+ + NADH + progesterone in the cytosol. 20alpha-Hydroxy-4-pregnen-3-one:NAD+ 20-oxidoreductase (EC 1.1.1.149), encoded by AKR1C1. PMID 11013348, 6935192, 10557352, 8172618.
- 11-deoxycorticosterone + H+ + NADPH + 2 O2 → aldosterone + 2 H2O + NADP+ in the mitochondria. cytochrome P450 (11-deoxycorticosterone) (EC 1.14.15.5), encoded by CYP11B2.
- cortisone + H+ + NADPH ⇌ cortisol + NADP+ in the endoplasmic reticulum. Cortisol:NADP+ 11-oxidoreductase (EC 1.1.1.146), encoded by HSD11B1.
- cortisol + H+ + NADPH → 11beta-hydroxyandrost-4-ene-3,17-dione + acetaldehyde + H2O + NADP+ in the endoplasmic reticulum. cytochrome P450 (cortisol) (EC 2.3.1.65), encoded by CYP17A1. PMID 10049998.
- cortisone + H+ + NADH ⇌ cortisol + NAD+ in the endoplasmic reticulum. Cortisol:NAD+ 11-oxidoreductase (EC 1.1.1.-), encoded by HSD11B2.
- estrone 3-sulfate + H2O → estrone + H+ + sulfate in the endoplasmic reticulum. Estrone 3-sulfate sulfohydrolase (EC 3.1.6.2), encoded by STS.
- H2O + pregnenolone sulfate → H+ + pregnenolone + sulfate in the endoplasmic reticulum. Pregnenolone-sulfate sulfohydrolase (EC 3.1.6.2), encoded by STS.
- NAD+ + pregnenolone → H+ + NADH + progesterone in the endoplasmic reticulum. Pregnenolone:NAD+ 3-oxidoreductase (EC 5.3.3.1), encoded by HSD3B1 or HSD3B2.
- H+ + NADPH + O2 + progesterone → 11-deoxycorticosterone + H2O + NADP+ in the endoplasmic reticulum. cytochrome P450 (progesterone) (EC 1.14.14.16), encoded by CYP21A2.
- H+ + NADPH + O2 + progesterone → 17alpha-hydroxyprogesterone + H2O + NADP+ in the endoplasmic reticulum. cytochrome P450 (progesterone) (EC 1.14.14.19), encoded by CYP17A1.
- cholesterol-sulfate + H2O → cholesterol + H+ + sulfate in the endoplasmic reticulum. Cholesterol-sulfate sulfohydrolase (EC 3.1.6.2), encoded by STS.
- dehydroepiandrosterone sulfate + H2O → dehydroepiandrosterone + H+ + sulfate in the endoplasmic reticulum. 3beta-Hydroxyandrost-5-en-17-one 3-sulfate sulfohydrolase (EC 3.1.6.2), encoded by STS.
- androsterone + UDP-glucuronate → androsterone-glucuronide + UDP in the endoplasmic reticulum. UDPglucuronate beta-D-glucuronosyltransferase(acceptor-unspecific) (EC 2.4.1.17), encoded by UGT2B28 or UGT2B7 or UGT2B17 or UGT1A1 or UGT1A8 or UGT1A10.
- androsterone + H+ + NADPH + 1.5 O2 → 16alpha-hydroxydehydroepiandrosterone + 2 H2O + NADP+ in the endoplasmic reticulum. hydroxysteroid 17-beta dehydrogenase (androsterone) (EC 1.1.1.270), encoded by HSD17B7.
- 16alpha-hydroxydehydroepiandrosterone + H+ + NADH → 5alpha-androstane-3,17-dione + H2O + NAD+ in the endoplasmic reticulum. steroid Delta-isomerase (16alpha-hydroxydehydroepiandrosterone) (EC 5.3.3.1), encoded by HSD3B1 or HSD3B2.
- 16alpha-hydroxydehydroepiandrosterone + H+ + NADPH → 5alpha-androstane-3,17-dione + H2O + NADP+ in the endoplasmic reticulum. steroid Delta-isomerase (16alpha-hydroxydehydroepiandrosterone) (EC 5.3.3.1), encoded by HSD3B1 or HSD3B2.
- 5-alpha-dihydrotestosterone + PAPS → 5alpha-dihydrotestosterone-sulfate + H+ + PAP in the cytosol. sulfotransferase (5-alpha-dihydrotestosterone) (EC 2.8.2.14), encoded by SULT2A1.
- PAPS + testosterone → H+ + PAP + testosterone sulfate in the cytosol. sulfotransferase (PAPS) (EC 2.8.2.14), encoded by SULT2A1.
- etiocholanolone + UDP-glucuronate → etiocholan-3alpha-ol-17-one 3-glucuronide + UDP in the endoplasmic reticulum. UDPglucuronate beta-D-glucuronosyltransferase(acceptor-unspecific) (EC 2.4.1.17), encoded by UGT1A1 or UGT1A8 or UGT1A10.
- 5-alpha-dihydrotestosterone + UDP-glucuronate → 5alpha-dihydrotestosterone-glucuronide + UDP in the endoplasmic reticulum. glucuronosyltransferase (5-alpha-dihydrotestosterone) (EC 2.4.1.17), encoded by UGT2B28 or UGT2B4 or UGT1A1 or UGT1A8 or UGT1A10.
- 4-androstene-3,17-dione + H+ + NADPH + O2 → H2O + NADP+ + 19-Hydroxyandrost-4-Ene-3,17-Dione in the cytosol. Hydroxylation of Androst-4-Ene-3, 17-Dione (EC 1.14.14.1), encoded by CYP2D6. PMID 21962087.
- NADP+ + 5alpha-Pregnan-20alpha-ol-3-one → 5alpha-pregnane-3,20-dione + H+ + NADPH in the cytosol. 5alpha-pregnan-20alpha-ol-3-one:NADP+ 20-oxidoreductase (EC 1.1.1.-), encoded by AKR1C3. PMID 6935192.
- allopregnanolone + NADP+ ⇌ 5alpha-pregnane-3,20-dione + H+ + NADPH in the cytosol. 3alpha-hydroxy-5alpha-pregnan-20-one:NADP+ 3-oxidoreductase (A-specific) (EC 1.1.1.213), encoded by AKR1C2 or AKR1C1 or AKR1C3 or AKR1C4.
- 5alpha-pregnane-3,20-dione + H+ + NADH ⇌ allopregnanolone + NAD+ in the cytosol. aldo-keto reductase (5alpha-pregnane-3,20-dione) (EC 1.1.1.50), encoded by AKR1C4. PMID 12416991.
- allopregnanolone + H+ + NADH + O2 → 21-hydroxyallopregnanolone + H2O + NAD+ in the cytosol. cytochrome P450 (allopregnanolone) (EC 1.14.14.16), encoded by CYP21A2. PMID 12376740.
- NADP+ + 17alpha,20alpha-Dihydroxypregn-4-en-3-one → 17alpha-hydroxyprogesterone + H+ + NADPH in the cytosol. 17alpha,20alpha-Dihydroxypregn-4-en-3-one:NADP+ 20-oxidoreductase (EC 1.1.1.-), encoded by AKR1C3. PMID 6935192.
- 16alpha-hydroxyestrone + H+ + NADH → estriol + NAD+ in the endoplasmic reticulum. ESTR2r (EC 6.2.1.2), no gene assigned.